One subsystem of EMBL GEMs Gordonibacter massiliensis Marseille P2775, a genome-scale metabolic model of Gordonibacter massiliensis Marseille P2775: 4 reactions and 5 genes.
The model file names no subsystems; reactions are grouped by the subsystem or pathway that their identifiers have in BiGG, VMH, KEGG or MetaCyc, so a group may be only a fragment of its pathway.

1. Methylglyoxal synthase, EC 4.2.3.3
   Dihydroxyacetone phosphate -> Methylglyoxal + Phosphate  (cytosol)
   Genes: WP_080142978.1 (can also be spontaneous)

2. Aldose reductase (methylglyoxal), EC 1.1.1.-
   H+ + Methylglyoxal + Nicotinamide adenine dinucleotide phosphate - reduced -> Acetol + Nicotinamide adenine dinucleotide phosphate  (cytosol)
   Genes: WP_080143953.1 or WP_080144904.1

3. Lactoylglutathione lyase, EC 4.4.1.5
   Reduced glutathione + Methylglyoxal -> (R)-S-Lactoylglutathione  (cytosol)
   Genes: WP_080144778.1

4. Hydroxyacylglutathione hydrolase, EC 3.1.2.6
   H2O + (R)-S-Lactoylglutathione -> Reduced glutathione + H+ + D-Lactate  (cytosol)
   Genes: WP_080144485.1

Subsystem: Methylglyoxal Metabolism